One subsystem of 213.62 (emmamglass/PATHGENN), a genome-scale metabolic model of Helicobacter cinaedi: 18 reactions and 14 genes.
The model file names no subsystems; reactions are grouped by the subsystem or pathway that their identifiers have in BiGG, VMH, KEGG or MetaCyc, so a group may be only a fragment of its pathway.
Identifiers like hcp:HCN_1683 are KEGG genes, often of other species, which seem to stand in for this genome's matching genes.

1. 1.1.1.8-RXN, EC 1.1.1.94
   NAD + Glycerol-3-phosphate <-> NADH + H+ + Glycerone-phosphate  (cytosol)
   Genes: hcp:HCN_1683

2. Glycerol-3-Phosphate Dehydrogenase (Nad(P)+)-(Nadp), EC 1.1.1.94
   NADP + Glycerol-3-phosphate <-> NADPH + H+ + Glycerone-phosphate  (cytosol)
   Genes: hcp:HCN_1683

3. Phsophatidyl-L-serine carboxy-lyase, EC 4.1.1.65
   ps_BS + H+ <-> Phosphatidylethanolamine + CO2  (cytosol)
   Genes: lst:LSS_02669 or hcp:HCN_0942 or hcb:HCBAA847_0360

4. Phosphatidylethanolamine 2-acylhydrolase, EC 3.1.1.4
   H2O + Phosphatidylethanolamine <-> L-2-Lysophosphatidylethanolamine + Carboxylic acid + H+  (cytosol)
   Genes: hcp:HCN_1709 or hbl:XJ32_07440

5. Phosphatidylserine 1-acylhydrolase, EC 3.1.1.32
   H2O + ps_BS <-> 2-Acyl-sn-glycero-3-phosphoserine + Carboxylic acid + H+  (cytosol)
   Genes: hcp:HCN_1709 or hbl:XJ32_07440

6. Phosphatidylethanolamine 1-acylhydrolase, EC 3.1.1.32
   H2O + Phosphatidylethanolamine <-> L-1-Lysophosphatidylethanolamine + Carboxylic acid + H+  (cytosol)
   Genes: hcp:HCN_1709 or hbl:XJ32_07440

7. Phosphatidylethanolamine phosphatidohydrolase, EC 3.1.4.4
   H2O + Phosphatidylethanolamine <-> 1,2-diacyl-sn-glycerol 3-phosphate + H+ + Aminoethanol  (cytosol)
   Genes: hmr:Hipma_0927 or fsi:Flexsi_0525

8. Phosphatidylcholine phosphatidohydrolase, EC 3.1.4.4
   H2O + Lecithin <-> Choline + H+ + 1,2-diacyl-sn-glycerol 3-phosphate  (cytosol)
   Genes: hmr:Hipma_0927 or fsi:Flexsi_0525

9. CTP:phosphatidate cytidyltransferase, EC 2.7.7.41
   CTP + 1,2-diacyl-sn-glycerol 3-phosphate <-> PPi + CDP-diacylglycerol  (cytosol)
   Genes: hcp:HCN_1614

10. CDPdiacylglycerol:sn-glycerol-3-phosphate 3-phosphatidyltransferase, EC 2.7.8.5
   Glycerol-3-phosphate + CDP-diacylglycerol <-> CMP + H+ + Phosphatidylglycerophosphate  (cytosol)
   Genes: hcp:HCN_1095

11. Phosphatidylglycerophosphate phosphohydrolase, EC 3.1.3.27
   Phosphatidylglycerophosphate + H2O <-> Phosphate + Phosphatidylglycerol  (cytosol)
   Genes: pit:PIN17_A0288 or hcb:HCBAA847_1798

12. cardiolipin synthase, EC 2.7.8.-
   2 Phosphatidylglycerol <-> Cardiolipin + Glycerol  (cytosol)
   Genes: elt:FGE20_02105

13. S-Adenosyl-L-methionine:phosphatidylethanolamine N-methyltransferase, EC 2.1.1.17
   S-Adenosyl-L-methionine + Phosphatidylethanolamine <-> Phosphatidyl-N-methylethanolamine + S-Adenosyl-homocysteine + H+  (cytosol)
   Genes: boo:E2K80_11675

14. S-Adenosyl-L-Methionine:Phosphatidyl-N-Dimethylethanolamine N-Methyltransferase, EC 2.1.1.71
   Phosphatidyl-N-dimethylethanolamine + S-Adenosyl-L-methionine <-> S-Adenosyl-homocysteine + H+ + Lecithin  (cytosol)
   Genes: boo:E2K80_11675

15. Phosphatidyl-N-Methylethanolamine N-Methyltransferase, EC 2.1.1.71
   S-Adenosyl-L-methionine + Phosphatidyl-N-methylethanolamine <-> S-Adenosyl-homocysteine + H+ + Phosphatidyl-N-dimethylethanolamine  (cytosol)
   Genes: boo:E2K80_11675

16. Phosphatidylcholine 2-acylhydrolase, EC 3.1.1.4
   Lecithin + H2O <-> 2-Lysolecithin + Fatty acid + H+  (cytosol)
   Genes: hcp:HCN_1709 or hbl:XJ32_07440

17. Phosphatidylcholine 1-acylhydrolase, EC 3.1.1.32
   H2O + Lecithin <-> 3-Lysolecithin + H+ + Fatty acid  (cytosol)
   Genes: hcp:HCN_1709 or hbl:XJ32_07440

18. L-1-Phosphatidylethanolamine:L-Serine Phosphatidyltransferase, EC 2.7.8.29
   L-Serine + Phosphatidylethanolamine -> Aminoethanol + ps_BS  (cytosol)

Genes: lst:LSS_02669, hcp:HCN_0942, hcb:HCBAA847_0360, hcp:HCN_1709, hbl:XJ32_07440, pit:PIN17_A0288, hcb:HCBAA847_1798, hcp:HCN_1095, hmr:Hipma_0927, fsi:Flexsi_0525, hcp:HCN_1683, hcp:HCN_1614, boo:E2K80_11675, elt:FGE20_02105

Subsystem: Glycerophospholipid metabolism